AGORA2 Escherichia coli O104 H4 str 11 4632 C1: ROS detoxification
Organism: Escherichia coli O104 H4 str 11 4632 C1
3 reactions and 9 genes.

1. Superoxide Dismutase (SPODM), EC 1.15.1.1
   2 proton + 2 superoxide -> Hydrogen peroxide + O2  (cytosol)
   Genes: EUKG_RS19775 or (WP_000007283.1 or EUKG_RS07955) or EUKG_RS08005 or WP_001297064.1 or WP_001296937.1
   KEGG R00275; MetaNetX MNXR104498

2. hydrogen peroxide reductase (thioredoxin) (THIORDXi), EC 1.11.1.7
   Hydrogen peroxide + Reduced thioredoxin -> 2 Water + Oxidized thioredoxin  (cytosol)
   Genes: EUKG_RS20170
   MetaNetX MNXR84323

3. Hydrogen-Peroxide:Hydrogen-Peroxide Oxidoreductase Ec:1.11.1.6 (r0010)
   2 Hydrogen peroxide -> 2 Water + O2  (cytosol)
   Genes: (EUKG_RS07330 or EUKG_RS19605) or (EUKG_RS19605 or EUKG_RS07330)
   MetaNetX MNXR1045

Genes: EUKG_RS19775, WP_000007283.1, EUKG_RS07955, EUKG_RS08005, WP_001297064.1, WP_001296937.1, EUKG_RS20170, EUKG_RS07330, EUKG_RS19605